Steroid hormone biosynthesis in Shewanella mangrovi
Subsystem of 1515746.3 (emmamglass/ProbioticsAndWomensHealth), a genome-scale metabolic model of Shewanella mangrovi. It holds 13 reactions and 3 genes.
The model file names no subsystems; reactions are grouped by the subsystem or pathway that their identifiers have in BiGG, VMH, KEGG or MetaCyc, so a group may be only a fragment of its pathway.
Gene identifiers with a prefix, such as vir:X953_15095, appear to be sequence matches in KEGG and can belong to other species.

- Estrone 3-sulfate + H2O => Estrone + Sulfate + H+ in the cytosol. Estrone 3-sulfate sulfohydrolase (EC 3.1.6.1, 3.1.6.2), encoded by vir:X953_15095.
- Cortol + NAD <=> Urocortisol + NADH + H+ in the cytosol. Cortol:NAD+ oxidoreductase (EC 1.1.1.53), encoded by auh:AWM75_00685.
- Cortolone + NAD <=> Urocortisone + NADH + H+ in the cytosol. Cortolone:NAD+ oxidoreductase (EC 1.1.1.53), encoded by auh:AWM75_00685.
- 3alpha,20alpha,21-Trihydroxy-5beta-pregnane-11-one + NAD <=> 5beta-Pregnane-3alpha,21-diol-11,20-dione + NADH + H+ in the cytosol. 3Alpha,20Alpha,21-Trihydroxy-5Beta-Pregnane-11-One:Nad+ Oxidoreductase (EC 1.1.1.53), encoded by auh:AWM75_00685.
- Diol + NAD <=> 3alpha-Hydroxy-5beta-pregnane-20-one + NADH + H+ in the cytosol. Pregnanediol:NAD+ oxidoreductase (EC 1.1.1.53), encoded by auh:AWM75_00685.
- Cortodoxone + NADH + H+ <=> 17alpha,21-Dihydroxypregnenolone + NAD in the cytosol. 11-Deoxycortisol delta5-delat4-isomerase (EC 1.1.1.145, 5.3.3.1), encoded by adk:Alide2_3000.
- DHA + NAD <=> Androstenedione + NADH + H+ in the cytosol. 3Beta-Hydroxyandrost-5-En-17-One:Nad+ 3-Oxidoreductase/Delta5-Delta-4 Isomerase (EC 1.1.1.145, 5.3.3.1), encoded by adk:Alide2_3000.
- Testosterone + NADH + H+ <=> Androstenediol + NAD in the cytosol. Testosterone delta5-delat4-isomerase (EC 1.1.1.145, 5.3.3.1), encoded by adk:Alide2_3000.
- 4-Androsten-16alpha-ol-3,17-dione + NADH + H+ <=> 16alpha-Hydroxydehydroepiandrosterone + NAD in the cytosol. 16alpha-Hydroxyandrost-4-ene-3,17-dione delta5-delat4-isomerase (EC 1.1.1.145, 5.3.3.1), encoded by adk:Alide2_3000.
- Pregnenolone + NAD <=> Progesterone + NADH + H+ in the cytosol. Pregnenolone:NAD+ 3-oxidoreductase (EC 1.1.1.145, 5.3.3.1), encoded by adk:Alide2_3000.
- Cortisol + NADH + H+ <=> 11beta,17alpha,21-Trihydroxypregnenolone + NAD in the cytosol. Cortisol delta5-delat4-isomerase (EC 1.1.1.145, 5.3.3.1), encoded by adk:Alide2_3000.
- 21-Hydroxypregnenolone + NAD <=> DOC + NADH + H+ in the cytosol. 21-Hydroxypregnenolone:NAD+ 3-oxidoreductase (EC 1.1.1.145, 5.3.3.1), encoded by adk:Alide2_3000.
- 17alpha-Hydroxypregnenolone + NAD <=> 17alpha-Hydroxyprogesterone + NADH + H+ in the cytosol. 17alpha-Hydroxypregnenolone:NAD+ 3-oxidoreductase (EC 1.1.1.145, 5.3.3.1), encoded by adk:Alide2_3000.